One subsystem of Alcanivorax-pacificus (paromita98/RECONSTRUCTION-OF-GENOME-SCALE-METABOLIC-MODEL), a genome-scale metabolic model of Isoalcanivorax pacificus: 3 reactions and 2 genes.

reaction | equation | compartment | EC | gene rule | PMID
2-dehydropantoate formaldehyde-lyase (3-methyl-2-oxobutanoate-forming) | Formaldehyde + 3-Methyl-2-oxobutanoate -> 2-Dehydropantoate | cytosol | 2.1.2.11 | NZ_CP004387_1_3577648_3578439 | -
5,10-Methylenetetrahydrofolate:3-methyl-2-oxobutanoate hydroxymethyltransferase | H2O + 5-10-Methylenetetrahydrofolate + 3-Methyl-2-oxobutanoate <-> Tetrahydrofolate + 2-Dehydropantoate | cytosol | 2.1.2.11 | NZ_CP004387_1_3577648_3578439 | -
(R)-Pantoate:beta-alanine ligase (AMP-forming) | ATP + beta-Alanine + Pantoate -> PPi + 2 H+ + AMP + PAN | cytosol | 6.3.2.1 | NZ_CP004387_1_3578462_3579289 | -

Subsystem: phosphopantothenate biosynthesis I